filtered-Reactions.tbl (DriesClose/Validation-PaRMMoSaHN): NAD phosphorylation and dephosphorylation
Organism: an organism or community that the file does not name
6 reactions and 1 gene.

reaction | equation | compartment | EC | gene rule | PMID
ATP:NAD+ 2'-phosphotransferase | ATP + NAD → H+ + ADP + NADP | cytosol | 2.7.1.23 | HFBJIN_08805 | -
NAD kinase (GTP) | NAD + GTP → H+ + NADP + GDP | cytosol | 2.7.1.23 | HFBJIN_08805 | -
NAD kinase (dATP) | NAD + dATP → H+ + NADP + dADP | cytosol | 2.7.1.23 | HFBJIN_08805 | -
NAD kinase (dGTP) | NAD + dGTP → H+ + NADP + dGDP | cytosol | 2.7.1.23 | HFBJIN_08805 | -
NAD kinase (dCTP) | NAD + dCTP → H+ + NADP + dCDP | cytosol | 2.7.1.23 | HFBJIN_08805 | -
NAD kinase (dTTP) | NAD + TTP → H+ + NADP + dTDP | cytosol | 2.7.1.23 | HFBJIN_08805 | -